One subsystem of 1759399.3 (emmamglass/PATHGENN), a genome-scale metabolic model of Streptococcus sp. A12: 13 reactions and 17 genes.
The model file names no subsystems; reactions are grouped by the subsystem or pathway that their identifiers have in BiGG, VMH, KEGG or MetaCyc, so a group may be only a fragment of its pathway.
The model names genes by KEGG entries, such as stra:ATM98_04310. These are probably homologs, not this organism's own genes.

- H2O + NAD + L-Alanine <=> NADH + NH3 + Pyruvate + H+ in the cytosol. L-Alanine:NAD+ oxidoreductase (deaminating) (EC 1.4.1.1), encoded by stra:ATM98_04310.
- 2-Oxoglutarate + L-Alanine <=> Pyruvate + L-Glutamate in the cytosol. ALT (EC 2.6.1.2), encoded by sip:N597_07210 or lrn:CMV25_06685.
- L-Glutamine + D-fructose-6-phosphate <=> L-Glutamate + D-Glucosamine phosphate in the cytosol. Glucosamine--Fructose-6-Phosphate Aminotransferase (Isomerizing) (EC 2.6.1.16), encoded by stra:ATM98_08315 or lfb:C1X05_09295.
- H2O + NADP + L-Glutamate <=> NADPH + NH3 + 2-Oxoglutarate + H+ in the cytosol. Glutamate Dehydrogenase 2 (EC 1.4.1.3, 1.4.1.4), encoded by stra:ATM98_05315 or cah:CAETHG_1580.
- NADP + 2 L-Glutamate <=> NADPH + 2-Oxoglutarate + L-Glutamine + H+ in the cytosol. GOGAT (EC 1.4.1.13), encoded by cah:CAETHG_1580.
- H2O + L-Glutamine => NH3 + L-Glutamate in the cytosol. GLUN (EC 3.5.1.2, 3.5.1.38, 6.3.5.4), encoded by stra:ATM98_02855 or stra:ATM98_02860 or haxi:HAALTHF_04080n.
- ATP + NH3 + L-Glutamate => ADP + Phosphate + L-Glutamine + H+ in the cytosol. Glutamate-Ammonia Ligase (EC 6.3.1.2), encoded by stra:ATM98_05995.
- L-Asparagine + H2O => L-Aspartate + NH3 in the cytosol. ASNN (EC 3.5.1.1, 3.5.1.38), encoded by stra:ATM98_05040 or lec:LGMK_02530.
- L-Aspartate <=> NH3 + Fumarate in the cytosol. L-Aspartate ammonia-lyase (EC 3.5.1.38, 4.3.1.1), encoded by nev:NTE_00759.
- L-Argininosuccinate <=> Fumarate + L-Arginine in the cytosol. 2-(Nomega-L-arginino)succinate arginine-lyase (fumarate-forming) (EC 4.3.2.1), encoded by dav:DESACE_00540.
- ATP + NH3 + L-Aspartate => PPi + AMP + 2 H+ + L-Asparagine in the cytosol. L-Aspartate:ammonia ligase (AMP-forming) (EC 6.3.1.1, 6.3.5.4), encoded by stra:ATM98_07485.
- 2-Oxo acid + L-Asparagine <=> 2-Oxosuccinamate + L-Amino acid in the cytosol. L-Asparagine:2-oxo-acid aminotransferase (EC 2.6.1.14), encoded by stra:ATM98_02990.
- ATP + L-Aspartate + Citrulline => PPi + AMP + 2 H+ + L-Argininosuccinate in the cytosol. L-Citrulline:L-aspartate ligase (AMP-forming) (EC 6.3.4.5), no gene assigned.

Genes: stra:ATM98_05040, lec:LGMK_02530, sip:N597_07210, lrn:CMV25_06685, stra:ATM98_02855, stra:ATM98_02860, haxi:HAALTHF_04080n, stra:ATM98_08315, lfb:C1X05_09295, stra:ATM98_05315, cah:CAETHG_1580, dav:DESACE_00540, stra:ATM98_02990, stra:ATM98_05995, nev:NTE_00759, stra:ATM98_04310, stra:ATM98_07485

Subsystem: Alanine, aspartate and glutamate metabolism